One subsystem of AGORA2 Staphylococcus aureus subsp aureus CIG1242, a genome-scale metabolic model of Staphylococcus aureus subsp aureus CIG1242, version 2.01: 21 reactions and 20 genes.

1. Deoxyribokinase, EC 2.7.1.15
   ATP + 2-deoxy-D-ribose → 2-deoxy-D-ribose 5-phosphate(2-) + ADP + H+  (cytosol)
   Genes: DH55_RS05340

2. 2-Deoxy-D-ribose-5-phosphate acetaldehyde-lyase, EC 4.1.2.4
   2-deoxy-D-ribose 5-phosphate(2-) ⇌ Acetaldehyde + Glyceraldehyde 3-phosphate  (cytosol)
   Genes: DH55_RS04705 or DH55_RS15405

3. Transaldolase, EC 2.2.1.2
   Glyceraldehyde 3-phosphate + Sedoheptulose 7-phosphate ⇌ D-Erythrose 4-phosphate + D-Fructose 6-phosphate  (cytosol)
   Genes: 931436.3.1907_41.peg

4. Sedoheptulose 1,7-bisphosphate D-glyceraldehyde-3-phosphate-lyase, EC 4.1.2.13
   Sedoheptulose 1,7-bisphosphate ⇌ Dihydroxyacetone phosphate + D-Erythrose 4-phosphate  (cytosol)
   Genes: DH55_RS15340 or DH55_RS18535

5. Transketolase, EC 2.2.1.1
   D-Erythrose 4-phosphate + D-xylulose 5-phosphate(2-) ⇌ D-Fructose 6-phosphate + Glyceraldehyde 3-phosphate  (cytosol)
   Genes: 931436.3.1389_42.peg

6. Transketolase, EC 2.2.1.1
   alpha-D-Ribose 5-phosphate + D-xylulose 5-phosphate(2-) ⇌ Glyceraldehyde 3-phosphate + Sedoheptulose 7-phosphate  (cytosol)
   Genes: 931436.3.1389_42.peg

7. ATPSedoheptulose 7-phosphate 1-phosphotransferase, EC 2.7.1.11
   ATP + Sedoheptulose 7-phosphate → ADP + H+ + Sedoheptulose 1,7-bisphosphate  (cytosol)
   Genes: DH55_RS13200

8. 2-Deoxy-D-Ribose 1-Phosphate 1, 5-Phosphomutase Ec:5.4.2.7
   2-Deoxy-D-ribose 1-phosphate ⇌ 2-deoxy-D-ribose 5-phosphate(2-)  (cytosol)
   Genes: DH55_RS04710

9. beta-D-Glucose-6-phosphateNADP+ 1-oxoreductase, EC 1.1.1.49
   beta-D-glucose 6-phosphate + NADP+ ⇌ 6-phospho-D-glucono-1,5-lactone + H+ + NADPH  (cytosol)
   Genes: 931436.3.41_46.peg

10. 6-Phosphogluconolactonase, EC 3.1.1.31
   6-phospho-D-glucono-1,5-lactone + H2O → 6-Phospho-D-gluconate + H+  (cytosol)
   Genes: 931436.3.2092_32.peg

11. Phosphogluconate Dehydrogenase, EC 1.1.1.351, 1.1.1.44
   6-Phospho-D-gluconate + NADP+ → CO2 + NADPH + D-ribulose 5-phosphate(2-)  (cytosol)
   Genes: 931436.3.1624_18.peg or 931436.3.40_18.peg

12. Ribulose 5-Phosphate 3-Epimerase, EC 5.1.3.1
   D-ribulose 5-phosphate(2-) ⇌ D-xylulose 5-phosphate(2-)  (cytosol)
   Genes: DH55_RS10205

13. Ribose-5-Phosphate Isomerase, EC 5.3.1.6
   alpha-D-Ribose 5-phosphate ⇌ D-ribulose 5-phosphate(2-)  (cytosol)
   Genes: DH55_RS16470

14. glucose 6-phosphate dehydrogenase
   D-Glucose 6-phosphate + NADP+ → 6-phospho-D-glucono-1,5-lactone + H+ + NADPH  (cytosol)
   Genes: 931436.3.41_46.peg

15. gluconokinase, EC 2.7.1.12
   ATP + D-gluconate → 6-Phospho-D-gluconate + ADP + H+  (cytosol)
   Genes: DH55_RS18025

16. Phosphopentomutase, EC 5.4.2.-, 5.4.2.2, 5.4.2.7
   alpha-D-Ribose 1-phosphate ⇌ alpha-D-Ribose 5-phosphate  (cytosol)
   Genes: DH55_RS04710

17. Phosphoribosylpyrophosphate Synthetase, EC 2.7.6.1
   ATP + alpha-D-Ribose 5-phosphate ⇌ AMP + H+ + 5-Phospho-alpha-D-ribose 1-diphosphate  (cytosol)
   Genes: DH55_RS14400

18. Ribokinase, EC 2.7.1.15
   ATP + D-ribose → ADP + H+ + alpha-D-Ribose 5-phosphate  (cytosol)
   Genes: DH55_RS05340

19. D-Ribulokinase, EC 2.7.1.47
   ATP + D-ribulose → ADP + H+ + D-ribulose 5-phosphate(2-)  (cytosol)
   Genes: DH55_RS06585

20. L-ribulokinase (L-ribulose), EC 2.7.1.16
   ATP + L-Ribulose → ADP + H+ + L-Ribulose 5-phosphate  (cytosol)
   Genes: DH55_RS06585

21. Xylitol Dehydrogenase (D-Xyulose-Forming), EC 1.1.1.9
   NAD+ + xylitol ⇌ H+ + NADH + D-xylulose  (cytosol)
   Genes: DH55_RS05245 or DH55_RS05270

Subsystem: Pentose phosphate pathway